Pyruvate metabolism in an organism or community that the file does not name
Subsystem of Oleispira_sp_MAG_01_testmultiplegenomes (TheMEMOLab/SalmonMicrobialGenomeAtlas_SMGA), a genome-scale metabolic model of an organism or community that the file does not name. It holds 10 reactions and 15 genes.

reaction | equation | compartment | EC | gene rule | PMID
AACGLYDH: aldehyde dehydrogenase (aminoacetaldehyde, nad[c]) | Aminoacetaldehyde + H2O + NAD+ <-> Glycine + 2 H+ + NADH | cytosol | - | Oleispira_sp._MAG_01__testmultiplegenomes.RAST.CDS.2196 or Oleispira_sp._MAG_01__testmultiplegenomes.RAST.CDS.980 | -
ALR2: Aldose Reductase (Methylglyoxal) | H+ + methylglyoxal + NADPH -> hydroxyacetone + NADP+ | cytosol | 1.1.1, 1.1.1.- | Oleispira_sp._MAG_01__testmultiplegenomes.RAST.CDS.2834 | -
ME2: Malic Enzyme (NADP) | L-malate + NADP+ -> CO2 + NADPH + Pyruvate | cytosol | 1.1.1.40 | Oleispira_sp._MAG_01__testmultiplegenomes.RAST.CDS.1258 or Oleispira_sp._MAG_01__testmultiplegenomes.RAST.CDS.1175 or Oleispira_sp._MAG_01__testmultiplegenomes.RAST.CDS.2643 | -
ACHBS: 2-aceto-2-hydroxybutanoate synthase | 2-Oxobutanoate + H+ + Pyruvate -> (S)-2-Aceto-2-hydroxybutanoate + CO2 | cytosol | 2.2.1.6 | Oleispira_sp._MAG_01__testmultiplegenomes.RAST.CDS.775 or Oleispira_sp._MAG_01__testmultiplegenomes.RAST.CDS.776 | -
PDH: pyruvate dehydrogenase | CoA + NAD+ + Pyruvate -> Acetyl-CoA + CO2 + NADH | cytosol | 1.2.1, 1.2.1.51, 1.2.4.1 | Oleispira_sp._MAG_01__testmultiplegenomes.RAST.CDS.3359 or Oleispira_sp._MAG_01__testmultiplegenomes.RAST.CDS.3360 | -
ACCOACL: Acetyl-CoA:carbon-dioxide ligase (ADP-forming) | Acetyl-CoA + Carboxybiotin-carboxyl-carrier protein -> Holocarboxylase (biotin covalent bound to Lys residue of apoC) + Malonyl-CoA | cytosol | - | Oleispira_sp._MAG_01__testmultiplegenomes.RAST.CDS.1470 and Oleispira_sp._MAG_01__testmultiplegenomes.RAST.CDS.1470 | -
PPCr: phosphoenolpyruvate carboxylase, reversible | H+ + Oxaloacetate + phosphate <-> CO2 + H2O + Phosphoenolpyruvate | cytosol | - | Oleispira_sp._MAG_01__testmultiplegenomes.RAST.CDS.1343 | -
DHAPT: Dihydroxyacetone phosphotransferase | glycerone + Phosphoenolpyruvate -> Dihydroxyacetone phosphate + Pyruvate | cytosol | 2.7.1.121 | Oleispira_sp._MAG_01__testmultiplegenomes.RAST.CDS.2455 | -
GLYOX: Hydroxyacylglutathione Hydrolase | H2O + (R)-S-lactoylglutathionate(1-) -> Reduced glutathione + H+ + D-lactate | cytosol | 3.1.2.6 | Oleispira_sp._MAG_01__testmultiplegenomes.RAST.CDS.1399 | -
LGTHL: Lactoylglutathione Lyase | Reduced glutathione + methylglyoxal -> (R)-S-lactoylglutathionate(1-) | cytosol | 4.4.1.5 | Oleispira_sp._MAG_01__testmultiplegenomes.RAST.CDS.598 | -

Genes: Oleispira_sp._MAG_01__testmultiplegenomes.RAST.CDS.2196, Oleispira_sp._MAG_01__testmultiplegenomes.RAST.CDS.980, Oleispira_sp._MAG_01__testmultiplegenomes.RAST.CDS.1470, Oleispira_sp._MAG_01__testmultiplegenomes.RAST.CDS.775, Oleispira_sp._MAG_01__testmultiplegenomes.RAST.CDS.776, Oleispira_sp._MAG_01__testmultiplegenomes.RAST.CDS.2834, Oleispira_sp._MAG_01__testmultiplegenomes.RAST.CDS.2455, Oleispira_sp._MAG_01__testmultiplegenomes.RAST.CDS.1399, Oleispira_sp._MAG_01__testmultiplegenomes.RAST.CDS.598, Oleispira_sp._MAG_01__testmultiplegenomes.RAST.CDS.1258, Oleispira_sp._MAG_01__testmultiplegenomes.RAST.CDS.1175, Oleispira_sp._MAG_01__testmultiplegenomes.RAST.CDS.2643, Oleispira_sp._MAG_01__testmultiplegenomes.RAST.CDS.3359, Oleispira_sp._MAG_01__testmultiplegenomes.RAST.CDS.3360, Oleispira_sp._MAG_01__testmultiplegenomes.RAST.CDS.1343